De Novo Triacylglycerol Biosynthesis TG(22:0/18:2(9Z,12Z)/18:1(9Z)) (PW171325)

Organism: Rattus norvegicus
Category: Metabolic
Propagated by homology from PW020688

Summary
A triglyceride (TG, triacylglycerol, TAG, or triacylglyceride) is an ester derived from glycerol and three fatty acids. Triglycerides are the main constituents of body fat in humans and other animals, as well as vegetable fat. They are also present in the blood to enable the bidirectional transference of adipose fat and blood glucose from the liver, and are a major component of human skin oils. (Wikipedia) De novo biosynthesis of triglycerides is also known as the phosphatidic acid pathway, and it is mainly associated with the liver and adipose tissue. All membrane-localized enzymes are coloured dark green in the image. First, dihydroxyacetone phosphate (or glycerone phosphate) from glycolysis is used by the cytosolic enzyme glycerol-3-phosphate dehydrogenase [NAD(+)] to synthesize sn-glycerol 3-phosphate. Second, the mitochondrial outer membrane enzyme glycerol-3-phosphate acyltransferase esterifies an acyl-group to the sn-1 position of sn-glycerol 3-phosphate to form 1-acyl-sn-glycerol 3-phosphate (lysophosphatidic acid or LPA). The next three steps are localized to the endoplasmic reticulum membrane. The enzyme 1-acyl-sn-glycerol-3-phosphate acyltransferase converts LPA into phosphatidic acid (1,2-diacyl-sn-glycerol 3-phosphate) by esterifying an acyl-group to the sn-2 position of the glycerol backbone. Next, magnesium-dependent phosphatidate phosphatase catalyzes the conversion of phosphatidic acid into diacylglycerol. Last, the enzyme diacylglycerol O-acyltransferase synthesizes triacylglycerol from diacylglycerol and a fatty acyl-CoA.

Proteins
Glycerol-3-phosphate dehydrogenase [NAD(+)], cytoplasmic (Gpd1, Q5I0F4)

Metabolites
Coenzyme A; DG(22:0/18:2(9Z,12Z)/0:0); Dihydroxyacetone phosphate; Docosanoyl-CoA; Glycerol 3-phosphate; Hydrogen Ion; Linoleoyl-CoA; LysoPA(22:0/0:0); NAD; NADH; Oleoyl-CoA; PA(22:0/18:2(9Z,12Z)); Phosphate; TG(22:0/18:2(9Z,12Z)/18:1(9Z)); Water

Reactions among these elements
1. Dihydroxyacetone phosphate + NADH => Glycerol 3-phosphate + NAD; catalysed by Glycerol-3-phosphate dehydrogenase [NAD(+)], cytoplasmic
2. Docosanoyl-CoA + Glycerol 3-phosphate => Coenzyme A + LysoPA(22:0/0:0); catalysed by Glycerol-3-phosphate acyltransferase (Gpat2)
3. LysoPA(22:0/0:0) + Linoleoyl-CoA => Coenzyme A + PA(22:0/18:2(9Z,12Z)); catalysed by 1-Acyl-sn-glycerol-3-phosphate acyltransferase
4. PA(22:0/18:2(9Z,12Z)) + Water => DG(22:0/18:2(9Z,12Z)/0:0) + Phosphate; catalysed by Phosphatidate phosphatase
5. DG(22:0/18:2(9Z,12Z)/0:0) + Oleoyl-CoA => TG(22:0/18:2(9Z,12Z)/18:1(9Z)) + Coenzyme A; catalysed by Diacylglycerol O-acyltransferase